Path2Models BMID000000140277: Biotin metabolism
Organism: Streptomyces violaceusniger Tu 4113
15 reactions and 27 genes.
The model assigns no subsystems; reactions are grouped by the KEGG pathway of their KEGG reaction, so a group may be only a fragment of its pathway. Arrows are two-way because the pipeline did not curate directions.

- H(+) + AMP + Holo-[carboxylase] <-> biotinyl-5'-AMP + Apo-[carboxylase] in the intracellular. Biotinyl-5'-AMP:apo-[carboxylase] ligase (AMP-forming) (EC 6.3.4.10, 6.3.4.11, 6.3.4.15, 6.3.4.9), encoded by Strvi_8526.
- H(+) + ATP + biotin <-> diphosphate(3-) + biotinyl-5'-AMP in the intracellular. biotin:CoA ligase (AMP-forming) (EC 6.2.1.11, 6.3.4.10, 6.3.4.11, 6.3.4.15, 6.3.4.9), encoded by Strvi_8526.
- 2 H(+) + dethiobiotin(1-) + 2 S-adenosyl-L-methionine + 2 e(-) + a sulfur acceptor <-> biotin + 2 5'-deoxyadenosine + 2 L-methionine zwitterion in the intracellular. dethiobiotin:sulfur sulfurtransferase (EC 2.8.1.6), encoded by Strvi_3531.
- 3 H(+) + dethiobiotin(1-) + ADP + phosphate <-> 7,8-diaminononanoate cation + CO(2) + ATP in the intracellular. 7,8-Diaminononanoate:carbon-dioxide cyclo-ligase (EC 6.3.3.3), encoded by Strvi_3529 or MetaCyc_GHK6_3323_MONOMER.
- H(+) + L-alanine zwitterion + pimeloyl-CoA(5-) <-> 8-amino-7-oxononanoic acid zwitterion + CoA + CO(2) in the intracellular. 6-Carboxyhexanoyl-CoA:L-alanine C-carboxyhexanoyltransferase (decarboxylating) (EC 2.3.1.47), encoded by Strvi_3532.
- 8-amino-7-oxononanoic acid zwitterion + S-adenosyl-L-methionine <-> 7,8-diaminononanoate cation + S-adenosyl-4-methylthio-2-oxobutanoate in the intracellular. S-Adenosyl-L-methionine:8-amino-7-oxononanoate aminotransferase (EC 2.6.1.62), encoded by Strvi_3530 or MetaCyc_GHK6_3324_MONOMER.
- 8-amino-7-oxononanoic acid zwitterion + CO(2) + holo-[acyl-carrier protein] <-> Pimelyl-[acyl-carrier protein] + L-alanine zwitterion in the intracellular. RXN-11484.c (EC 2.3.1.47), encoded by Strvi_3532.
- CO(2) + holo-[acyl-carrier protein] + 3-Ketopimeloyl-[acp] methyl ester <-> carboxyacetyl-[acyl-carrier protein] + Glutaryl-[acp] methyl ester in the intracellular. glutaryl-[acp]-methyl-ester:malonyl-[acyl-carrier protein] C-acyltransferase (decarboxylating) (EC 2.3.1.179, 2.3.1.41), encoded by Strvi_0228 or Strvi_7544 or Strvi_8201 or Strvi_8803.
- H(+) + NADPH + Enoylglutaryl-[acp] methyl ester <-> NADP(+) + Glutaryl-[acp] methyl ester in the intracellular. glutaryl-[acp]-methyl-ester:NADP+ oxidoreductase (EC 1.3.1.10), encoded by Strvi_6897.
- H(+) + NADPH + 3-Ketoglutaryl-[acp] methyl ester <-> NADP(+) + 3-Hydroxyglutaryl-[acp] methyl ester in the intracellular. 3-hydroxyglutaryl-[acp]-methyl-ester:NADP+ oxidoreductase (EC 1.1.1.100), encoded by Strvi_3669 or Strvi_3830 or Strvi_4376 or Strvi_5259 or Strvi_5470 or Strvi_5581 or Strvi_6070 or Strvi_6898 or Strvi_6921 or Strvi_7391 or Strvi_8186 or Strvi_8795.
- H2O + Enoylglutaryl-[acp] methyl ester <-> 3-Hydroxyglutaryl-[acp] methyl ester in the intracellular. 3-hydroxyglutaryl-[acp]-methyl-ester hydro-lyase (EC 4.2.1.59), encoded by Strvi_8187 or Strvi_8796 or Strvi_8797.
- H(+) + NADPH + 3-Ketopimeloyl-[acp] methyl ester <-> NADP(+) + 3-Hydroxypimeloyl-[acp] methyl ester in the intracellular. 3-hydroxypimeloyl-[acp]-methyl-ester:NADP+ oxidoreductase (EC 1.1.1.100), encoded by Strvi_3669 or Strvi_3830 or Strvi_4376 or Strvi_5259 or Strvi_5470 or Strvi_5581 or Strvi_6070 or Strvi_6898 or Strvi_6921 or Strvi_7391 or Strvi_8186 or Strvi_8795.
- H2O + Enoylpimeloyl-[acp] methyl ester <-> 3-Hydroxypimeloyl-[acp] methyl ester in the intracellular. 3-hydroxypimeloyl-[acp]-methyl-ester hydro-lyase (EC 4.2.1.59), encoded by Strvi_8187 or Strvi_8796 or Strvi_8797.
- H(+) + NADPH + Enoylpimeloyl-[acp] methyl ester <-> Pimelyl-[acyl-carrier protein] methyl ester + NADP(+) in the intracellular. pimelyl-[acyl-carrier protein]-methyl-ester:NADP+ oxidoreductase (EC 1.3.1.10), encoded by Strvi_6897.
- CO(2) + holo-[acyl-carrier protein] + 3-Ketoglutaryl-[acp] methyl ester <-> carboxyacetyl-[acyl-carrier protein] + Malonyl-[acp] methyl ester in the intracellular. malonyl-[acyl-carrier protein]-methyl-ester:malonyl-[acyl-carrier protein] C-acyltransferase (EC 2.3.1.179, 2.3.1.41), encoded by Strvi_0228 or Strvi_7544 or Strvi_8201 or Strvi_8803.

Genes: Strvi_8526, Strvi_3531, Strvi_3529, MetaCyc_GHK6_3323_MONOMER, Strvi_3530, MetaCyc_GHK6_3324_MONOMER, Strvi_3532, Strvi_3669, Strvi_3830, Strvi_4376, Strvi_5259, Strvi_5470, Strvi_5581, Strvi_6070, Strvi_6898, Strvi_6921, Strvi_7391, Strvi_8186, Strvi_8795, Strvi_8187, Strvi_8796, Strvi_8797, Strvi_6897, Strvi_0228, Strvi_7544, Strvi_8201, Strvi_8803